Glycine, serine and threonine metabolism in Streptococcus suis D9
Subsystem of Path2Models BMID000000142756, a genome-scale metabolic model of Streptococcus suis D9. It holds 20 reactions and 20 genes.
The model assigns no subsystems; reactions are grouped by the KEGG pathway of their KEGG reaction, so a group may be only a fragment of its pathway. Arrows are two-way because the pipeline did not curate directions.

reaction | equation | compartment | EC | gene rule | PMID
ATP:L-aspartate 4-phosphotransferase | ATP + L-aspartate(1-) <=> 4-phosphonato-L-aspartic acid(2-) + ADP | intracellular | 2.7.2.4 | SSUD9_1817 | -
L-Aspartate-4-semialdehyde:NADP+ oxidoreductase (phosphorylating) | H(+) + 4-phosphonato-L-aspartic acid(2-) + NADPH <=> L-aspartate 4-semialdehyde + NADP(+) + phosphate | intracellular | 1.2.1.11 | SSUD9_0885 | -
L-Homoserine:NAD+ oxidoreductase | H(+) + NADH(2-) + L-aspartate 4-semialdehyde <=> L-homoserine zwitterion + NAD(+) | intracellular | 1.1.1.3 | SSUD9_0950 | -
ATP:L-homoserine O-phosphotransferase | H(+) + O-phosphonato-L-homoserine(2-) + ADP <=> ATP + L-homoserine zwitterion | intracellular | 2.7.1.39 | SSUD9_0951 | -
L-homoserine:NADP+ oxidoreductase | H(+) + L-aspartate 4-semialdehyde + NADPH <=> L-homoserine zwitterion + NADP(+) | intracellular | 1.1.1.3 | SSUD9_0950 | -
3-Phospho-D-glycerate:NAD+ 2-oxidoreductase | H(+) + NADH(2-) + 3-phospho-hydroxypyruvate <=> 3-phospho-D-glycerate + NAD(+) | intracellular | 1.1.1.95 | SSUD9_0838 | -
2-Phospho-D-glycerate 2,3-phosphomutase | 3-phospho-D-glycerate <=> 2-phospho-D-glycerate | intracellular | 5.4.2.1, 5.4.2.4 | SSUD9_0327 or SSUD9_0545 or SSUD9_1648 or SSUD9_1841 or SSUD9_1842 | -
ATP:(R)-glycerate 3-phosphotransferase | H(+) + 3-phospho-D-glycerate + ADP <=> D-glycerate + ATP | intracellular | 2.7.1.31 | SSUD9_1514 | -
dihydrolipoylprotein:NAD+ oxidoreductase | H(+) + NADH(2-) + lipoylprotein <=> dihydrolipoylprotein + NAD(+) | intracellular | 1.8.1.4 | SSUD9_1863 | -
S-aminomethyldihydrolipoylprotein:(6S)-tetrahydrofolate aminomethyltransferase (ammonia-forming) | NH4(+) + dihydrolipoylprotein + (6R)-5,10-methylenetetrahydrofolate <=> (6S)-5,6,7,8-tetrahydrofolate + S(8)-aminomethyldihydrolipoylprotein | intracellular | 2.1.2.10 | SSUD9_0998 | -
5,10-Methylenetetrahydrofolate:glycine hydroxymethyltransferase | (6R)-5,10-methylenetetrahydrofolate + H2O + glycine <=> L-serine + (6S)-5,6,7,8-tetrahydrofolate | intracellular | 2.1.2.1 | SSUD9_0998 | -
O-phospho-L-serine phosphohydrolase | H2O + O-phospho-L-serine <=> L-serine + phosphate | intracellular | 3.1.3.2, 3.1.3.26, 3.1.3.3, 3.1.3.8 | SSUD9_1516 | -
L-serine ammonia-lyase | NH4(+) + pyruvate <=> L-serine | intracellular | 4.2.1.13, 4.3.1.15, 4.3.1.17, 4.3.1.19 | SSUD9_2164 or SSUD9_1911 | -
L-Serine:glyoxylate aminotransferase | L-serine + glyoxylate <=> glycine + 3-hydroxypyruvate | intracellular | 2.6.1.45 | SSUD9_0998 | -
L-Allothreonine acetaldehyde-lyase | glycine + acetaldehyde <=> L-allothreonine zwitterion | intracellular | 4.1.2.48, 4.1.2.49, 4.1.2.5 | SSUD9_0924 | -
L-threonine acetaldehyde-lyase (glycine-forming) | glycine + acetaldehyde <=> L-threonine zwitterion | intracellular | 4.1.2.48, 4.1.2.5 | SSUD9_0924 | -
L-threonine ammonia-lyase (2-oxobutanoate-forming) | NH4(+) + 2-oxobutanoate <=> L-threonine zwitterion | intracellular | 4.3.1.19 | SSUD9_1911 | -
O-phospho-L-homoserine phosphate-lyase (adding water;L-threonine-forming) | O-phosphonato-L-homoserine(2-) + H2O <=> L-threonine zwitterion + phosphate | intracellular | 4.2.3.1, 4.2.99.2 | SSUD9_0307 | -
3-Phosphoserine:2-oxoglutarate aminotransferase | 2-oxoglutarate + O-phospho-L-serine <=> 3-phospho-hydroxypyruvate + L-glutamate | intracellular | 2.6.1.52 | SSUD9_0836 | -
Trimethylaminoacetate:L-homosysteine S-methyltransferase | homocysteine zwitterion + betaine <=> N,N-dimethylglycine zwitterion + L-methionine zwitterion | intracellular | 2.1.1.5 | SSUD9_1781 | -

Genes: SSUD9_0327, SSUD9_0545, SSUD9_1648, SSUD9_1841, SSUD9_1842, SSUD9_1514, SSUD9_0838, SSUD9_0924, SSUD9_1817, SSUD9_0836, SSUD9_1516, SSUD9_0998, SSUD9_1911, SSUD9_0307, SSUD9_0885, SSUD9_2164, SSUD9_0951, SSUD9_0950, SSUD9_1863, SSUD9_1781